# Biosynthesis of cofactors - Sinorhizobium kummerowiae (part 1 of 2)
KEGG pathway skm01240
Organism: Sinorhizobium kummerowiae (Prokaryotes > Bacteria > Alphaproteobacteria > Sinorhizobium)
Genes are placed on KEGG's reference pathway by orthology. The organism may not use every step.
Class: Pathway map

## Cobalamin biosynthesis, aerobic, uroporphyrinogen III => precorrin 2 => cobyrinate a,c-diamide (module M00925, complete in this genome)
(1) Uroporphyrinogen III => Precorrin 2. 2 S-Adenosyl-L-methionine + Uroporphyrinogen III <=> 2 S-Adenosyl-L-homocysteine + Precorrin 2 (R03194, EC 2.1.1.107). Catalysed by uroporphyrin-III C-methyltransferase / precorrin-2 dehydrogenase / sirohydrochlorin ferrochelatase: PZL22_000357, cysG (PZL22_001629); uroporphyrin-III C-methyltransferase: cobA (PZL22_002195).
(2) Precorrin 2 => Precorrin 3A. S-Adenosyl-L-methionine + Precorrin 2 <=> S-Adenosyl-L-homocysteine + Precorrin 3A + H+ (R03948, EC 2.1.1.130). Catalysed by precorrin-2/cobalt-factor-2 C20-methyltransferase: PZL22_003238.
(3) Precorrin 3A => Precorrin 3B. Precorrin 3A + Oxygen + NADH + H+ <=> Precorrin 3B + NAD+ + H2O (R05217, EC 1.14.13.83). Catalysed by precorrin-3B synthase: cobG (PZL22_003240).
(4) Precorrin 3B => Precorrin 4. S-Adenosyl-L-methionine + Precorrin 3B <=> S-Adenosyl-L-homocysteine + Precorrin 4 (R05180, EC 2.1.1.131). Catalysed by precorrin-3B C17-methyltransferase / cobalt-factor III methyltransferase: PZL22_003237.
(5) Precorrin 4 => Precorrin 5. S-Adenosyl-L-methionine + Precorrin 4 <=> S-Adenosyl-L-homocysteine + Precorrin 5 (R05181, EC 2.1.1.133). Catalysed by precorrin-4/cobalt-precorrin-4 C11-methyltransferase: cobM (PZL22_003234).
(6) Precorrin 5 => Precorrin 6X. Precorrin 6X + Acetate + S-Adenosyl-L-homocysteine <=> Precorrin 5 + S-Adenosyl-L-methionine + H2O (R05219, EC 2.1.1.152). Catalysed by precorrin-6A synthase: cobF (PZL22_003241).
(7) Precorrin 6X => Precorrin 6Y. Precorrin 6Y + NADP+ <=> Precorrin 6X + NADPH + H+ (R05150, EC 1.3.1.54). Catalysed by precorrin-6A/cobalt-precorrin-6A reductase: PZL22_003236.
(8) Precorrin 6Y => Precorrin 8X. 2 S-Adenosyl-L-methionine + Precorrin 6Y <=> 2 S-Adenosyl-L-homocysteine + Precorrin 8X + CO2 (R05149, EC 2.1.1.132). Catalysed by precorrin-6B C5,15-methyltransferase / cobalt-precorrin-6B C5,C15-methyltransferase: PZL22_003235.
(9) Precorrin 8X <=> Hydrogenobyrinate (R05177, EC 5.4.99.61). Catalysed by precorrin-8X/cobalt-precorrin-8 methylmutase: PZL22_003239.
(10) Hydrogenobyrinate => Hydrogenobyrinate a,c diamide. Hydrogenobyrinate + 2 L-Glutamine + 2 ATP + 2 H2O <=> Hydrogenobyrinate a,c diamide + 2 Orthophosphate + 2 L-Glutamate + 2 ADP (R05224, EC 6.3.5.9). Catalysed by cobyrinic acid a,c-diamide synthase: PZL22_002194.
(11) Hydrogenobyrinate a,c diamide => Cob(II)yrinate a,c diamide. Hydrogenobyrinate a,c diamide + Cobalt ion + ATP + H2O <=> Cob(II)yrinate a,c diamide + Orthophosphate + ADP + H+ (R05227, EC 6.6.1.2). Catalysed by cobaltochelatase CobN: cobN (PZL22_002206); cobaltochelatase CobS: cobS (PZL22_002975); cobaltochelatase CobT: cobT (PZL22_002974).

## Tetrahydrofolate biosynthesis, GTP => THF (module M00126, complete in this genome)
(1) GTP => Formamidopyrimidine nucleoside triphosphate. GTP + H2O <=> Formamidopyrimidine nucleoside triphosphate (R00428, EC 3.5.4.16). Catalysed by GTP cyclohydrolase IA: folE (PZL22_001580).
(2) Formamidopyrimidine nucleoside triphosphate => 2,5-Diaminopyrimidine nucleoside triphosphate. Formamidopyrimidine nucleoside triphosphate + H2O <=> 2,5-Diaminopyrimidine nucleoside triphosphate + Formate (R05046, EC 3.5.4.16). Catalysed by GTP cyclohydrolase IA: folE.
(3) 2,5-Diaminopyrimidine nucleoside triphosphate <=> 2,5-Diamino-6-(5'-triphosphoryl-3',4'-trihydroxy-2'-oxopentyl)-amino-4-oxopyrimidine (R05048, EC 3.5.4.16). Catalysed by GTP cyclohydrolase IA: folE.
(4) 2,5-Diamino-6-(5'-triphosphoryl-3',4'-trihydroxy-2'-oxopentyl)-amino-4-oxopyrimidine => 7,8-Dihydroneopterin 3'-triphosphate. 7,8-Dihydroneopterin 3'-triphosphate + H2O <=> 2,5-Diamino-6-(5'-triphosphoryl-3',4'-trihydroxy-2'-oxopentyl)-amino-4-oxopyrimidine (R04639, EC 3.5.4.16). Catalysed by GTP cyclohydrolase IA: folE.
(5) 7,8-Dihydroneopterin 3'-triphosphate => Dihydroneopterin phosphate. Reaction R04638. No gene is listed for this step.
(6) Dihydroneopterin phosphate => 7,8-Dihydroneopterin. Reaction R04621. No gene is listed for this step.
- Alternative to steps 5-6: 7,8-Dihydroneopterin 3'-triphosphate => 7,8-Dihydroneopterin. 7,8-Dihydroneopterin 3'-triphosphate + 3 H2O <=> 7,8-Dihydroneopterin + 3 Orthophosphate (R04620, EC 3.1.3.1). Catalysed by alkaline phosphatase D: PZL22_003413.
(7) 7,8-Dihydroneopterin => 6-(Hydroxymethyl)-7,8-dihydropterin. 7,8-Dihydroneopterin <=> Glycolaldehyde + 6-(Hydroxymethyl)-7,8-dihydropterin (R03504, EC 4.1.2.25). Catalysed by 7,8-dihydroneopterin aldolase/epimerase/oxygenase: folB (PZL22_002063).
(8) 6-(Hydroxymethyl)-7,8-dihydropterin => 6-Hydroxymethyl-7,8-dihydropterin diphosphate. ATP + 6-(Hydroxymethyl)-7,8-dihydropterin <=> AMP + 6-Hydroxymethyl-7,8-dihydropterin diphosphate (R03503, EC 2.7.6.3). Catalysed by 2-amino-4-hydroxy-6-hydroxymethyldihydropteridine diphosphokinase: folK (PZL22_002062).
(9) From the product of step 7: 6-(Hydroxymethyl)-7,8-dihydropterin => Dihydropteroate. 6-(Hydroxymethyl)-7,8-dihydropterin + 4-Aminobenzoate <=> Dihydropteroate + H2O (R03066, EC 2.5.1.15). Catalysed by dihydropteroate synthase: folP (PZL22_002064).
(10) From the product of step 8: 6-Hydroxymethyl-7,8-dihydropterin diphosphate => Dihydropteroate. 6-Hydroxymethyl-7,8-dihydropterin diphosphate + 4-Aminobenzoate <=> Diphosphate + Dihydropteroate (R03067, EC 2.5.1.15). Catalysed by dihydropteroate synthase: folP.
(11) Dihydropteroate => Dihydrofolate. ATP + Dihydropteroate + L-Glutamate <=> ADP + Orthophosphate + Dihydrofolate (R02237, EC 6.3.2.12, 6.3.2.17). Catalysed by dihydrofolate synthase / folylpolyglutamate synthase: PZL22_003641.
(12) Dihydrofolate <=> Tetrahydrofolate. Tetrahydrofolate + NAD+ <=> Dihydrofolate + NADH + H+ (R00936, EC 1.5.1.3). Catalysed by dihydrofolate reductase: PZL22_002459. Alternatively: Tetrahydrofolate + NADP+ <=> Dihydrofolate + NADPH + H+ (R00939, EC 1.5.1.3). Catalysed by dihydrofolate reductase: PZL22_002459.

## Pyrimidine ribonucleotide biosynthesis, UMP => UDP/UTP,CDP/CTP (module M00052, complete in this genome)
(1) UMP <=> UDP. ATP + UMP <=> ADP + UDP (R00158, EC 2.7.4.22). Catalysed by uridylate kinase: pyrH (PZL22_001659).
(2) UDP <=> UTP. ATP + UDP <=> ADP + UTP (R00156, EC 2.7.4.6). Catalysed by nucleoside-diphosphate kinase: ndk (PZL22_004782).
(3) UTP => CTP. ATP + UTP + Ammonia <=> ADP + Orthophosphate + CTP (R00571, EC 6.3.4.2). Catalysed by CTP synthase: PZL22_001600. Alternatively: ATP + UTP + L-Glutamine + H2O <=> ADP + Orthophosphate + CTP + L-Glutamate (R00573, EC 6.3.4.2). Catalysed by CTP synthase: PZL22_001600.
(4) CTP <=> CDP. ATP + CDP <=> ADP + CTP (R00570, EC 2.7.4.6). Catalysed by nucleoside-diphosphate kinase: ndk.

## NAD biosynthesis, aspartate => quinolinate => NAD (module M00115, complete in this genome)
(1) L-Aspartate => Iminoaspartate. L-Aspartate + Oxygen <=> Iminoaspartate + Hydrogen peroxide (R00481, EC 1.4.3.16). Catalysed by L-aspartate oxidase: PZL22_004713.
(2) Iminoaspartate => Quinolinate. Quinolinate + 2 H2O + Orthophosphate <=> Iminoaspartate + Glycerone phosphate (R04292, EC 2.5.1.72). Catalysed by quinolinate synthase: nadA (PZL22_004712).
(3) Quinolinate => Nicotinate D-ribonucleotide. Nicotinate D-ribonucleotide + Diphosphate + CO2 <=> Quinolinate + 5-Phospho-alpha-D-ribose 1-diphosphate (R03348, EC 2.4.2.19). Catalysed by nicotinate-nucleotide pyrophosphorylase (carboxylating): nadC (PZL22_004714).
(4) Nicotinate D-ribonucleotide => Deamino-NAD+. ATP + Nicotinate D-ribonucleotide <=> Diphosphate + Deamino-NAD+ (R03005, EC 2.7.7.18). Catalysed by nicotinate-nucleotide adenylyltransferase: PZL22_003430.
(5) Deamino-NAD+ => NAD+. ATP + Deamino-NAD+ + Ammonia <=> AMP + Diphosphate + NAD+ (R00189, EC 6.3.1.5). Catalysed by NAD+ synthase: nadE (PZL22_000569), PZL22_002102.

## Coenzyme A biosynthesis, pantothenate => CoA (module M00120, complete in this genome)
(1) Pantothenate => D-4'-Phosphopantothenate. ATP + Pantothenate <=> ADP + D-4'-Phosphopantothenate (R03018, EC 2.7.1.33). Catalysed by type I pantothenate kinase: coaA (PZL22_003658).
(2) D-4'-Phosphopantothenate => (R)-4'-Phosphopantothenoyl-L-cysteine. CTP + D-4'-Phosphopantothenate + L-Cysteine <=> CMP + Diphosphate + (R)-4'-Phosphopantothenoyl-L-cysteine (R04231, EC 6.3.2.5). Catalysed by phosphopantothenoylcysteine decarboxylase / phosphopantothenate---cysteine ligase: coaBC (PZL22_003975).
(3) (R)-4'-Phosphopantothenoyl-L-cysteine => Pantetheine 4'-phosphate. (R)-4'-Phosphopantothenoyl-L-cysteine <=> Pantetheine 4'-phosphate + CO2 (R03269, EC 4.1.1.36). Catalysed by phosphopantothenoylcysteine decarboxylase / phosphopantothenate---cysteine ligase: coaBC.
(4) Pantetheine 4'-phosphate => Dephospho-CoA. ATP + Pantetheine 4'-phosphate <=> Diphosphate + Dephospho-CoA (R03035, EC 2.7.7.3). Catalysed by pantetheine-phosphate adenylyltransferase: coaD (PZL22_001746).
(5) Dephospho-CoA => CoA. ATP + Dephospho-CoA <=> ADP + CoA (R00130, EC 2.7.1.24). Catalysed by dephospho-CoA kinase: coaE (PZL22_003614).

## Molybdenum cofactor biosynthesis, GTP => molybdenum cofactor (module M00880, complete in this genome)
(1) GTP => (8S)-3',8-Cyclo-7,8-dihydroguanosine 5'-triphosphate. GTP + S-Adenosyl-L-methionine + Reduced acceptor <=> (8S)-3',8-Cyclo-7,8-dihydroguanosine 5'-triphosphate + 5'-Deoxyadenosine + L-Methionine + Acceptor (R09394, EC 4.1.99.22). Catalysed by GTP 3',8-cyclase: moaA (PZL22_002119).
(2) (8S)-3',8-Cyclo-7,8-dihydroguanosine 5'-triphosphate => Precursor Z. (8S)-3',8-Cyclo-7,8-dihydroguanosine 5'-triphosphate + H2O <=> Precursor Z + Diphosphate (R11372, EC 4.6.1.17). Catalysed by cyclic pyranopterin monophosphate synthase: moaC (PZL22_001836).
(3) Precursor Z => Molybdopterin. Precursor Z + 2 Thiocarboxy-[sulfur-carrier protein] <=> Molybdopterin + 2 Sulfur-carrier protein (R09395, EC 2.8.1.12). Catalysed by molybdopterin synthase catalytic subunit: PZL22_004786.
(4) Molybdopterin => Adenylated molybdopterin. ATP + Molybdopterin <=> Diphosphate + Adenylated molybdopterin (R09726, EC 2.7.7.75). Catalysed by molybdopterin adenylyltransferase: moaB (PZL22_004452).
(5) Adenylated molybdopterin => Molybdoenzyme molybdenum cofactor. Adenylated molybdopterin + Molybdate <=> Molybdoenzyme molybdenum cofactor + AMP + H2O (R09735, EC 2.10.1.1). Catalysed by molybdopterin molybdotransferase: PZL22_001837.

## Adenine ribonucleotide biosynthesis, IMP => ADP,ATP (module M00049, complete in this genome)
(1) IMP => N6-(1,2-Dicarboxyethyl)-AMP. GTP + IMP + L-Aspartate <=> GDP + Orthophosphate + N6-(1,2-Dicarboxyethyl)-AMP (R01135, EC 6.3.4.4). Catalysed by adenylosuccinate synthase: PZL22_003031.
(2) N6-(1,2-Dicarboxyethyl)-AMP => AMP. N6-(1,2-Dicarboxyethyl)-AMP <=> Fumarate + AMP (R01083, EC 4.3.2.2). Catalysed by adenylosuccinate lyase: purB (PZL22_002012).
(3) AMP => ADP. ATP + AMP <=> 2 ADP (R00127, EC 2.7.4.3). Catalysed by adenylate kinase: PZL22_001536.
(4) ADP => ATP. ATP + NDP <=> ADP + Nucleoside triphosphate (R00331, EC 2.7.4.6). Catalysed by nucleoside-diphosphate kinase: ndk.

## C1-unit interconversion, prokaryotes (module M00140, complete in this genome)
(1) Tetrahydrofolate => 5,10-Methylenetetrahydrofolate. 5,10-Methylenetetrahydrofolate + Glycine + H2O <=> Tetrahydrofolate + L-Serine (R00945, EC 2.1.2.1). Catalysed by glycine hydroxymethyltransferase: PZL22_004826.
(2) 5,10-Methylenetetrahydrofolate <=> 5,10-Methenyltetrahydrofolate. 5,10-Methylenetetrahydrofolate + NADP+ <=> 5,10-Methenyltetrahydrofolate + NADPH (R01220, EC 1.5.1.5). Catalysed by methylenetetrahydrofolate dehydrogenase (NADP+) / methenyltetrahydrofolate cyclohydrolase: folD (PZL22_003696), folD (PZL22_004282).
(3) 5,10-Methenyltetrahydrofolate <=> 10-Formyltetrahydrofolate. 5,10-Methenyltetrahydrofolate + H2O <=> 10-Formyltetrahydrofolate + H+ (R01655, EC 3.5.4.9). Catalysed by methylenetetrahydrofolate dehydrogenase (NADP+) / methenyltetrahydrofolate cyclohydrolase: folD.
(4) 10-Formyltetrahydrofolate => Tetrahydrofolate. Tetrahydrofolate + Formate + ATP <=> ADP + Orthophosphate + 10-Formyltetrahydrofolate (R00943, EC 6.3.4.3). Catalysed by formate--tetrahydrofolate ligase: PZL22_002722.

## Lipoic acid biosynthesis, plants and bacteria, octanoyl-ACP => dihydrolipoyl-E2/H (module M00881, complete in this genome)
(1) Octanoyl-[acp] => [Lipoyl-carrier protein E2]-N6-octanoyl-L-lysine. Octanoyl-[acp] + Lipoyl-carrier protein E2 <=> [Lipoyl-carrier protein E2]-N6-octanoyl-L-lysine + Acyl-carrier protein (R12427, EC 2.3.1.181). Catalysed by lipoyl(octanoyl) transferase: lipB (PZL22_001555).
(2) [Lipoyl-carrier protein E2]-N6-octanoyl-L-lysine => Enzyme N6-(dihydrolipoyl)lysine. [Lipoyl-carrier protein E2]-N6-octanoyl-L-lysine + [Fe-S] cluster scaffold protein carrying a [4Fe-4S]2+ cluster + 2 S-Adenosyl-L-methionine + 2 Reduced [2Fe-2S] ferredoxin + 8 H+ <=> Enzyme N6-(dihydrolipoyl)lysine + [Fe-S] cluster scaffold protein + 2 Hydrogen sulfide + 4 Fe2+ + 2 L-Methionine + 2 5'-Deoxyadenosine + 2 Oxidized [2Fe-2S] ferredoxin (R12423, EC 2.8.1.8). Catalysed by lipoyl synthase: lipA (PZL22_001613).
(3) From the substrate of step 1: Octanoyl-[acp] => [Glycine cleavage system H]-N6-octanoyl-L-lysine. Octanoyl-[acp] + Glycine cleavage system H <=> [Glycine cleavage system H]-N6-octanoyl-L-lysine + Acyl-carrier protein (R12428, EC 2.3.1.181). Catalysed by lipoyl(octanoyl) transferase: lipB.
(4) [Glycine cleavage system H]-N6-octanoyl-L-lysine => Dihydrolipoylprotein. [Glycine cleavage system H]-N6-octanoyl-L-lysine + [Fe-S] cluster scaffold protein carrying a [4Fe-4S]2+ cluster + 2 S-Adenosyl-L-methionine + 2 Reduced [2Fe-2S] ferredoxin + 8 H+ <=> Dihydrolipoylprotein + [Fe-S] cluster scaffold protein + 2 Hydrogen sulfide + 4 Fe2+ + 2 L-Methionine + 2 5'-Deoxyadenosine + 2 Oxidized [2Fe-2S] ferredoxin (R12424, EC 2.8.1.8). Catalysed by lipoyl synthase: lipA.

## Glutathione biosynthesis, glutamate => glutathione (module M00118, complete in this genome)
(1) L-Glutamate => gamma-L-Glutamyl-L-cysteine. ATP + L-Glutamate + L-Cysteine <=> ADP + Orthophosphate + gamma-L-Glutamyl-L-cysteine (R00894, EC 6.3.2.2). Catalysed by glutamate---cysteine ligase: PZL22_004381.
(2) gamma-L-Glutamyl-L-cysteine => Glutathione. ATP + gamma-L-Glutamyl-L-cysteine + Glycine <=> ADP + Orthophosphate + Glutathione (R00497, EC 6.3.2.3). Catalysed by glutathione synthase: PZL22_000266, gshB (PZL22_003954).

## Cobalamin biosynthesis, anaerobic, uroporphyrinogen III => sirohydrochlorin => cobyrinate a,c-diamide (module M00924, partly present)
(1) Uroporphyrinogen III => Precorrin 2. Reaction R03194 (PZL22_000357, cysG, cobA), as in step 1 of module M00925.
(2) Precorrin 2 => Sirohydrochlorin. Precorrin 2 + NAD+ <=> Sirohydrochlorin + NADH + H+ (R03947, EC 1.3.1.76). Catalysed by uroporphyrin-III C-methyltransferase / precorrin-2 dehydrogenase / sirohydrochlorin ferrochelatase: PZL22_000357, cysG.
(3) Sirohydrochlorin => Cobalt-sirohydrochlorin. Reaction R05807. No gene is listed for this step.
(4) Cobalt-sirohydrochlorin => Cobalt-factor III. Cobalt-sirohydrochlorin + S-Adenosyl-L-methionine <=> Cobalt-factor III + S-Adenosyl-L-homocysteine (R05808, EC 2.1.1.151). Catalysed by precorrin-2/cobalt-factor-2 C20-methyltransferase: PZL22_003238.
(5) Cobalt-factor III => Cobalt-precorrin 4. S-Adenosyl-L-methionine + Cobalt-factor III + Reduced acceptor <=> S-Adenosyl-L-homocysteine + Cobalt-precorrin 4 + Acceptor (R11580, EC 2.1.1.272). Catalysed by precorrin-3B C17-methyltransferase / cobalt-factor III methyltransferase: PZL22_003237.
(6) Cobalt-precorrin 4 => Cobalt-precorrin 5A. Cobalt-precorrin 4 + S-Adenosyl-L-methionine <=> Cobalt-precorrin 5A + S-Adenosyl-L-homocysteine (R05810, EC 2.1.1.271). Catalysed by precorrin-4/cobalt-precorrin-4 C11-methyltransferase: cobM.
(7) Cobalt-precorrin 5A => Cobalt-precorrin 5B. Cobalt-precorrin 5A + H2O <=> Cobalt-precorrin 5B + Acetaldehyde (R07772, EC 3.7.1.12). Catalysed by cobalt-precorrin 5A hydrolase: PZL22_002196.
(8) Cobalt-precorrin 5B => Cobalt-precorrin 6. Reaction R07773. No gene is listed for this step.
(9) Cobalt-precorrin 6 => Cobalt-dihydro-precorrin 6. Cobalt-precorrin 6 + NADH + H+ <=> Cobalt-dihydro-precorrin 6 + NAD+ (R05812, EC 1.3.1.106). Catalysed by precorrin-6A/cobalt-precorrin-6A reductase: PZL22_003236.
(10) Cobalt-dihydro-precorrin 6 => Cobalt-precorrin 7. Cobalt-dihydro-precorrin 6 + S-Adenosyl-L-methionine <=> Cobalt-precorrin 7 + S-Adenosyl-L-homocysteine + CO2 (R07774, EC 2.1.1.196). Catalysed by precorrin-6B C5,15-methyltransferase / cobalt-precorrin-6B C5,C15-methyltransferase: PZL22_003235.
(11) Cobalt-precorrin 7 => Cobalt-precorrin 8. Cobalt-precorrin 7 + S-Adenosyl-L-methionine <=> Cobalt-precorrin 8 + S-Adenosyl-L-homocysteine (R07775, EC 2.1.1.289). Catalysed by precorrin-6B C5,15-methyltransferase / cobalt-precorrin-6B C5,C15-methyltransferase: PZL22_003235.
(12) Cobalt-precorrin 8 <=> Cobyrinate (R05814, EC 5.4.99.60). Catalysed by precorrin-8X/cobalt-precorrin-8 methylmutase: PZL22_003239.
(13) Cobyrinate => Cob(II)yrinate a,c diamide. Cobyrinate + 2 L-Glutamine + 2 ATP + 2 H2O <=> Cob(II)yrinate a,c diamide + 2 L-Glutamate + 2 ADP + 2 Orthophosphate (R05815, EC 6.3.5.11). Catalysed by cobyrinic acid a,c-diamide synthase: PZL22_002194.

## Heme biosynthesis, plants and bacteria, glutamate => heme (module M00121, partly present)
(1) L-Glutamate => L-Glutamyl-tRNA(Glu). tRNA(Glu) + L-Glutamate + ATP <=> L-Glutamyl-tRNA(Glu) + Diphosphate + AMP (R05578, EC 6.1.1.17). Catalysed by glutamyl-tRNA synthetase: gltX (PZL22_003219).
(2) L-Glutamyl-tRNA(Glu) => (S)-4-Amino-5-oxopentanoate. Reaction R04109. No gene is listed for this step.
(3) (S)-4-Amino-5-oxopentanoate => 5-Aminolevulinate. 5-Aminolevulinate <=> (S)-4-Amino-5-oxopentanoate (R02272, EC 5.4.3.8). Catalysed by glutamate-1-semialdehyde 2,1-aminomutase: PZL22_006225.
(4) 5-Aminolevulinate => Porphobilinogen. 2 5-Aminolevulinate <=> Porphobilinogen + 2 H2O (R00036, EC 4.2.1.24). Catalysed by porphobilinogen synthase: hemB (PZL22_004822).
(5) Porphobilinogen => Hydroxymethylbilane. 4 Porphobilinogen + H2O <=> Hydroxymethylbilane + 4 Ammonia (R00084, EC 2.5.1.61). Catalysed by hydroxymethylbilane synthase: hemC (PZL22_003401).
(6) Hydroxymethylbilane => Uroporphyrinogen III. Hydroxymethylbilane <=> Uroporphyrinogen III + H2O (R03165, EC 4.2.1.75). Catalysed by uroporphyrinogen-III synthase: PZL22_003402.
(7) Uroporphyrinogen III => Coproporphyrinogen III. Uroporphyrinogen III <=> Coproporphyrinogen III + 4 CO2 (R03197, EC 4.1.1.37). Catalysed by uroporphyrinogen decarboxylase: hemE (PZL22_003610).
(8) Coproporphyrinogen III => Protoporphyrinogen IX. Coproporphyrinogen III + Oxygen <=> Protoporphyrinogen IX + 2 CO2 + 2 H2O (R03220, EC 1.3.3.3). Catalysed by coproporphyrinogen III oxidase: hemF (PZL22_002082).
(9) Protoporphyrinogen IX => Protoporphyrin. Protoporphyrinogen IX + 3 Acceptor <=> Protoporphyrin + 3 Reduced acceptor (R12605, EC 1.3.99.-). Catalysed by protoporphyrinogen IX oxidase: hemJ (PZL22_003609).
(10) Protoporphyrin => Heme. Protoporphyrin + Fe2+ <=> Heme + 2 H+ (R00310, EC 4.98.1.1). Catalysed by protoporphyrin/coproporphyrin ferrochelatase: hemH (PZL22_003107).

## Cobalamin biosynthesis, cobyrinate a,c-diamide => cobalamin (module M00122, partly present)
(1) Cob(II)yrinate a,c diamide => Adenosyl cobyrinate a,c diamide. 2 ATP + 2 Cob(II)yrinate a,c diamide + [Reduced NADPH---hemoprotein reductase] <=> 2 Triphosphate + 2 Adenosyl cobyrinate a,c diamide + [Oxidized NADPH---hemoprotein reductase] (R12184, EC 2.5.1.17). Catalysed by cob(I)alamin adenosyltransferase: PZL22_002943; cob(I)alamin adenosyltransferase: cobO (PZL22_002205).
(2) Adenosyl cobyrinate a,c diamide => Adenosyl cobyrinate hexaamide. Adenosyl cobyrinate a,c diamide + 4 L-Glutamine + 4 ATP + 4 H2O <=> Adenosyl cobyrinate hexaamide + 4 L-Glutamate + 4 Orthophosphate + 4 ADP (R05225, EC 6.3.5.10). Catalysed by adenosylcobyric acid synthase: PZL22_002212.
(3) Adenosyl cobyrinate hexaamide => Adenosyl cobinamide. ATP + Adenosyl cobyrinate hexaamide + (R)-1-Aminopropan-2-ol <=> ADP + Orthophosphate + Adenosyl cobinamide (R07302, EC 6.3.1.10). Catalysed by cobalamin biosynthesis protein CobC: cobD (PZL22_002193); adenosylcobinamide-phosphate synthase: cbiB (PZL22_002192).
(4) Adenosyl cobinamide => Adenosyl cobinamide phosphate. Adenosyl cobinamide + ATP <=> Adenosyl cobinamide phosphate + ADP (R05221, EC 2.7.1.156). Catalysed by adenosylcobinamide kinase / adenosylcobinamide-phosphate guanylyltransferase: cobU (PZL22_002208). Alternatively: Adenosyl cobinamide + GTP <=> Adenosyl cobinamide phosphate + GDP (R06558, EC 2.7.1.156). Catalysed by adenosylcobinamide kinase / adenosylcobinamide-phosphate guanylyltransferase: cobU.
- Alternative to steps 3-4: Adenosyl cobyrinate hexaamide => Adenosyl cobinamide phosphate. Adenosyl cobyrinate hexaamide + D-1-Aminopropan-2-ol O-phosphate + ATP <=> Adenosyl cobinamide phosphate + ADP + Orthophosphate (R06529, EC 6.3.1.10). Catalysed by cobalamin biosynthesis protein CobC: cobD; adenosylcobinamide-phosphate synthase: cbiB.
(5) Adenosyl cobinamide phosphate => Adenosine-GDP-cobinamide. Adenosyl cobinamide phosphate + GTP <=> Adenosine-GDP-cobinamide + Diphosphate (R05222, EC 2.7.7.62). Catalysed by adenosylcobinamide kinase / adenosylcobinamide-phosphate guanylyltransferase: cobU.
(6) New starting compound: Dimethylbenzimidazole => N1-(5-Phospho-alpha-D-ribosyl)-5,6-dimethylbenzimidazole. Nicotinate D-ribonucleotide + Dimethylbenzimidazole <=> Nicotinate + N1-(5-Phospho-alpha-D-ribosyl)-5,6-dimethylbenzimidazole + H+ (R04148, EC 2.4.2.21). Catalysed by nicotinate-nucleotide--dimethylbenzimidazole phosphoribosyltransferase: cobT (PZL22_002138).
(7) N1-(5-Phospho-alpha-D-ribosyl)-5,6-dimethylbenzimidazole => alpha-Ribazole. Reaction R04594. No gene is listed for this step.
(8) Adenosine-GDP-cobinamide + alpha-Ribazole => Cobamide coenzyme. Cobamide coenzyme + GMP <=> Adenosine-GDP-cobinamide + alpha-Ribazole (R05223, EC 2.7.8.26). Catalysed by adenosylcobinamide-GDP ribazoletransferase: PZL22_002139.

## Riboflavin biosynthesis, plants and bacteria, GTP => riboflavin/FMN/FAD (module M00125, partly present)
(1) GTP => 2,5-Diamino-6-(5-phospho-D-ribosylamino)pyrimidin-4(3H)-one. GTP + 4 H2O <=> Formate + 2,5-Diamino-6-(5-phospho-D-ribosylamino)pyrimidin-4(3H)-one + 2 Orthophosphate (R00425, EC 3.5.4.25). Catalysed by 3,4-dihydroxy 2-butanone 4-phosphate synthase / GTP cyclohydrolase II: ribB (PZL22_004513).
